AGORA2 Bradyrhizobium japonicum USDA 124: Terpenoid backbone biosynthesis
Organism: Bradyrhizobium japonicum USDA 124
17 reactions and 10 genes.

- Glyceraldehyde 3-phosphate + H+ + Pyruvate → CO2 + 1-deoxy-D-xylulose 5-phosphate in the cytosol. 1-deoxy-D-xylulose 5-phosphate synthase (EC 4.1.3.37), encoded by 1038862.3.4324.peg.
- 1-deoxy-D-xylulose 5-phosphate + H+ + NADPH ⇌ 2-C-methyl-D-erythritol 4-phosphate + NADP+ in the cytosol. 1-deoxy-D-xylulose reductoisomerase, reversible (EC 1.1.1.267), encoded by B370_RS0107830.
- 2-C-methyl-D-erythritol 4-phosphate + CTP + H+ → 4-(cytidine 5-diphospho)-2-C-methyl-D-erythritol + Diphosphate in the cytosol. 2-C-methyl-D-erythritol 4-phosphate cytidylyltransferase (EC 2.7.7.60), encoded by B370_RS0105715.
- 4-(cytidine 5-diphospho)-2-C-methyl-D-erythritol + ATP → 2-phospho-4-(cytidine 5-diphospho)-2-C-methyl-D-erythritol + ADP + H+ in the cytosol. 4-(cytidine 5-diphospho)-2-C-methyl-D-erythritol kinase (EC 2.7.1.148), encoded by B370_RS0143095.
- 2-phospho-4-(cytidine 5-diphospho)-2-C-methyl-D-erythritol → 2-C-methyl-D-erythritol 2,4-cyclodiphosphate + CMP in the cytosol. 2-C-methyl-D-erythritol 2,4-cyclodiphosphate synthase (EC 4.6.1.12), encoded by B370_RS0105715.
- 2-C-methyl-D-erythritol 2,4-cyclodiphosphate + NADH → 1-hydroxy-2-methyl-2-(E)-butenyl 4-diphosphate + H2O + NAD+ in the cytosol. 2C-methyl-D-erythritol 2,4 cyclodiphosphate dehydratase (EC 1.17.7.1), encoded by B370_RS0118410.
- 1-hydroxy-2-methyl-2-(E)-butenyl 4-diphosphate + H+ + NADH → Dimethylallyl diphosphate + H2O + NAD+ in the cytosol. 1-hydroxy-2-methyl-2-(E)-butenyl 4-diphosphate reductase (dmpp) (EC 1.17.1.2), encoded by B370_RS0129285 or B370_RS0138485.
- 1-hydroxy-2-methyl-2-(E)-butenyl 4-diphosphate + H+ + NADPH ⇌ Dimethylallyl diphosphate + H2O + NADP+ in the cytosol. 4-hydroxy-3-methylbut-2-enyl diphosphate reductase (NADP), reversible (EC 1.17.1.2), encoded by B370_RS0129285 or B370_RS0138485.
- 1-hydroxy-2-methyl-2-(E)-butenyl 4-diphosphate + H+ + NADH → H2O + Isopentenyl diphosphate + NAD+ in the cytosol. 1-hydroxy-2-methyl-2-(E)-butenyl 4-diphosphate reductase (ipdp) (EC 1.17.1.2), encoded by B370_RS0138485 or B370_RS0129285.
- all-trans-Heptaprenyl diphosphate + Isopentenyl diphosphate → all-trans-Octaprenyl diphosphate + Diphosphate in the cytosol. all-trans-Heptaprenyltransferase (EC 2.5.1.90), no gene assigned.
- all-trans-Hexaprenyl diphosphate + Isopentenyl diphosphate → all-trans-Heptaprenyl diphosphate + Diphosphate in the cytosol. trans-hexaprenyltranstransferase (EC 2.5.1.30), no gene assigned.
- Farnesyl diphosphate + 3 Isopentenyl diphosphate → all-trans-Hexaprenyl diphosphate + 3 Diphosphate in the cytosol. Hexaprenyl-pyrophosphate-synthase (EC 2.5.1.83), no gene assigned.
- 1-hydroxy-2-methyl-2-(E)-butenyl 4-diphosphate + H+ + NADPH → H2O + Isopentenyl diphosphate + NADP+ in the cytosol. isopentenyl-diphosphateNAD(P)+ oxidoreductase (EC 1.17.1.2), encoded by B370_RS0129285 or B370_RS0138485.
- 2 2-trans,6-trans,10-trans-geranylgeranyl diphosphate(3-) ⇌ Prephytoene diphosphate + Diphosphate in the cytosol. geranylgeranyltransferase (EC 2.5.1.32), encoded by B370_RS0138535 or B370_RS0107220.
- Prephytoene diphosphate ⇌ Phytoene + Diphosphate in the cytosol. geranylgeranyltransferase (EC 2.5.1.32), encoded by B370_RS0138535 or B370_RS0107220.
- Prephytoene diphosphate ⇌ 15-cis-Phytoene + Diphosphate in the cytosol. geranylgeranyltransferase (EC 2.5.1.32), encoded by B370_RS0107220 or B370_RS0138535.
- 4-hydroxybenzoate + all-trans-Nonaprenyl diphosphate; solanesyl diphosphate ⇌ Nonaprenyl-4-hydroxybenzoate + Diphosphate in the cytosol. solanesyl-diphosphate:4-hydroxybenzoate nonaprenyltransferase, encoded by B370_RS0140930.

Genes: B370_RS0143095, B370_RS0129285, B370_RS0138485, B370_RS0107830, 1038862.3.4324.peg, B370_RS0138535, B370_RS0107220, B370_RS0118410, B370_RS0105715, B370_RS0140930